# Cardiolipin Biosynthesis CL(10:0/18:1(11Z)/22:1(11Z)/22:1(9Z)) (PW005747)

Organism: Saccharomyces cerevisiae S288C
Source: YMDB

## Proteins
Probable 1-acyl-sn-glycerol-3-phosphate acyltransferase (SLC1, YDL052C, P33333); Glycerol-3-phosphate O-acyltransferase 1 (GPT1, YBL011W, P32784); Glycerol-3-phosphate O-acyltransferase 2 (GPT2, YKR067W, P36148); Lysophospholipid acyltransferase (ALE1, YOR175C, Q08548); CDP-diacylglycerol--glycerol-3-phosphate 3-phosphatidyltransferase (PGS1, YCL004W, P25578); Phosphatidate cytidylyltransferase (CDS1, YBR029C, P38221); Cardiolipin synthase (CRD1, YDL142C, Q07560); Lipase 5 (TGL5, YOR081C, Q12043); Lipase 4 (TGL4, YKR089C, P36165); Phosphatidylglycerophosphatase GEP4, mitochondrial (GEP4, YHR100C, P38812); Taz1p (N1NWI7); Cld1p (N1P9W4); Mitochondrial distribution and morphology protein 35 (MDM35, YKL053C-A, O60200); Mitochondrial distribution and morphology protein 10 (MDM10, YAL010C, P18409); Maintenance of mitochondrial morphology protein 1 (MMM1, YLL006W, P41800); Mitochondrial distribution and morphology protein 34 (MDM34, YGL219C, P53083); Phosphatidate cytidylyltransferase, mitochondrial (TAM41, YGR046W, P53230); Protein UPS1, mitochondrial (UPS1, YLR193C, Q05776); Lysophosphatidic acid:oleoyl-CoA acyltransferase 1 (LOA1, YPR139C, Q06508); Mitochondrial distribution and morphology protein 12 (MDM12, YOL009C, Q92328)

## Metabolites
Coenzyme A; Glycerol 3-phosphate; Pyrophosphate; LPA(16:0/0:0); Cytidine triphosphate; Palmityl-CoA; Dihydroxyacetone phosphate; Cytidine monophosphate; NADPH; NADP; hexadec-2-enoyl-CoA; palmitoyl-CoA; hydron; water; phosphate; PA(16:0/16:1(9Z)); CL(10:0/18:1(11Z)/22:1(11Z)/22:1(9Z)); 1-MLCL(0:0/16:0/16:0/16:0); 2-MLCL(16:0/16:0/16:0/0:0); CDP-DG(10:0/18:1(11Z)); CDP-DG(16:0/16:0); PA(10:0/18:1(11Z)); PGP(16:0/16:0); PG(16:0/16:0); Glycerone phosphate

## Reactions of these enzymes among the pathway's metabolites
1. CDP-DG(16:0/16:0) + Glycerol 3-phosphate => PGP(16:0/16:0) + hydron + Cytidine monophosphate; enzyme: CDP-diacylglycerol--glycerol-3-phosphate 3-phosphatidyltransferase (PGS1)
2. PGP(16:0/16:0) + water => phosphate + PG(16:0/16:0); enzyme: Phosphatidylglycerophosphatase GEP4, mitochondrial (GEP4)
3. PG(16:0/16:0) + CDP-DG(16:0/16:0) => Cytidine monophosphate + Hydrogen Ion + CL(10:0/18:1(11Z)/22:1(11Z)/22:1(9Z)); enzyme: Cardiolipin synthase (CRD1)
4. CL(10:0/18:1(11Z)/22:1(11Z)/22:1(9Z)) => 1-MLCL(0:0/16:0/16:0/16:0); enzyme: Cld1p (N1P9W4)
5. PA(10:0/18:1(11Z)) + Hydrogen Ion + Cytidine triphosphate => Pyrophosphate + CDP-DG(10:0/18:1(11Z)); enzyme: Phosphatidate cytidylyltransferase (CDS1), Phosphatidate cytidylyltransferase, mitochondrial (TAM41)
6. CDP-DG(10:0/18:1(11Z)) + Glycerol 3-phosphate => PGP(16:0/16:0) + Hydrogen Ion + Cytidine monophosphate; enzyme: CDP-diacylglycerol--glycerol-3-phosphate 3-phosphatidyltransferase (PGS1)
7. 2-MLCL(16:0/16:0/16:0/0:0) => CL(10:0/18:1(11Z)/22:1(11Z)/22:1(9Z)); enzyme: Taz1p (N1NWI7)